Glycerolipid metabolism in Mycoplasmoides pneumoniae 51494
Subsystem of 1263758.3 (emmamglass/Bacterial_Pathogens_GENRE_Database), a genome-scale metabolic model of Mycoplasmoides pneumoniae 51494. It holds 7 reactions and 6 genes.
The model file names no subsystems; reactions are grouped by the subsystem or pathway that their identifiers have in BiGG, VMH, KEGG or MetaCyc, so a group may be only a fragment of its pathway.
Identifiers like uue:UUR10_0021 are KEGG genes, often of other species, which seem to stand in for this genome's matching genes.

reaction | equation | compartment | EC | gene rule | PMID
Diacylglycerol Acylhydrolase | 1,2-Diacyl-sn-glycerol + H2O ⇌ Carboxylic acid + Glyceride + H+ | cytosol | 3.1.1.3, 3.1.1.79 | uue:UUR10_0021 | -
Triacylglycerol acylhydrolase | Triglyceride + H2O ⇌ 1,2-Diacyl-sn-glycerol + Fatty acid + H+ | cytosol | 3.1.1.3 | uue:UUR10_0021 | -
UDPglucose:1,2-diacylglycerol 3-D-glucosyltransferase | UDP-glucose + 1,2-Diacyl-sn-glycerol ⇌ Glcbeta1->3acyl2Gro + UDP | cytosol | 2.4.1.157, 2.4.1.336 | mpn:MPN483 | -
Diglucosyl diacylglycerol synthase | Glcbeta1->3acyl2Gro + UDP-glucose ⇌ Diglucosyl-diacylglycerol + UDP | cytosol | 2.4.1.-, 2.4.1.315 | mpn:MPN483 | -
ATP:glycerol 3-phosphotransferase | Glycerol + ATP ⇌ ADP + H+ + Glycerol-3-phosphate | cytosol | 2.7.1.30 | mpm:MPNA0500 | -
acyl-CoA:sn-glycerol-3-phosphate 1-O-acyltransferase | Acyl-CoA + H+ + Glycerol-3-phosphate ⇌ 1-Acyl-sn-glycerol 3-phosphate + CoA | cytosol | 2.3.1.15 | mpm:MPNA5460 or mpn:MPN350 | -
Acyl-Coa:1-Acyl-Sn-Glycerol-3-Phosphate 2-O-Acyltransferase | 1,2-diacyl-sn-glycerol 3-phosphate + CoA + 2 H+ ⇌ 1-Acyl-sn-glycerol 3-phosphate + Acyl-CoA | cytosol | 2.3.1.51 | mpn:MPN299 | -